Cardiolipin Biosynthesis CL(15:0/23:0/24:0/24:0) (SMP0222295, PW223988)

Organism: Homo sapiens
Category: Metabolite Pathway / Metabolic

Description:
Cardiolipin (CL) is an important component of the inner mitochondrial membrane where it constitutes about 20% of the total lipid composition. It is essential for the optimal function of numerous enzymes that are involved in mitochondrial energy metabolism (Wikipedia). Cardiolipin biosynthesis occurs mainly in the mitochondria, but there also exists an alternative synthesis route for CDP-diacylglycerol that takes place in the endoplasmic reticulum. This second route may supplement this pathway. All membrane-localized enzymes are coloured dark green in the image. First, dihydroxyacetone phosphate (or glycerone phosphate) from glycolysis is used by the cytosolic enzyme glycerol-3-phosphate dehydrogenase [NAD(+)] to synthesize sn-glycerol 3-phosphate. Second, the mitochondrial outer membrane enzyme glycerol-3-phosphate acyltransferase esterifies an acyl-group to the sn-1 position of sn-glycerol 3-phosphate to form 1-acyl-sn-glycerol 3-phosphate (lysophosphatidic acid or LPA). Third, the enzyme 1-acyl-sn-glycerol-3-phosphate acyltransferase converts LPA into phosphatidic acid (PA or 1,2-diacyl-sn-glycerol 3-phosphate) by esterifying an acyl-group to the sn-2 position of the glycerol backbone. PA is then transferred to the inner mitochondrial membrane to continue cardiolipin synthesis. Fourth, magnesium-dependent phosphatidate cytidylyltransferase catalyzes the conversion of PA into CDP-diacylglycerol. Fifth, CDP-diacylglycerol--glycerol-3-phosphate 3-phosphatidyltransferase synthesizes phosphatidylglycerophosphate (PGP). Sixth, phosphatidylglycerophosphatase and protein-tyrosine phosphatase dephosphorylates PGP to form phosphatidylglycerol (PG). Last, cardiolipin synthase catalyzes the synthesis of cardiolipin by transferring a phosphatidyl group from a second CDP-diacylglycerol to PG. It requires a divalent metal cation cofactor.

Reactions among these elements:
1. Dihydroxyacetone phosphate + NADH => Glycerol 3-phosphate + NAD; catalyst: Glycerol-3-phosphate dehydrogenase [NAD(+)], cytoplasmic (GPD1)
2. CDP-DG(15:0/15:0) + Glycerol 3-phosphate => PGP(15:0/15:0) + Cytidine monophosphate; catalyst: CDP-diacylglycerol--glycerol-3-phosphate 3-phosphatidyltransferase, mitochondrial

Proteins:
Glycerol-3-phosphate dehydrogenase [NAD(+)], cytoplasmic (GPD1, P21695); 1-Acyl-sn-glycerol-3-phosphate acyltransferase epsilon (AGPAT5, Q9NUQ2); Phosphatidate cytidylyltransferase 2 (CDS2, O95674); CDP-diacylglycerol--glycerol-3-phosphate 3-phosphatidyltransferase, mitochondrial (PGS1, Q32NB8); Phosphatidylglycerophosphatase and protein-tyrosine phosphatase 1 (PTPMT1, Q8WUK0); Cardiolipin synthase (CRLS1, Q9UJA2); Glycerol-3-phosphate acyltransferase

Genes in the diagram:
GPAM

Metabolites:
CDP-DG(15:0/15:0); Coenzyme A; Cytidine monophosphate; Cytidine triphosphate; Dihydroxyacetone phosphate; Glycerol 3-phosphate; Hydrogen Ion; LysoPA(15:0/0:0); NAD; NADH; Oleoyl-CoA; PA(15:0/15:0); PG(16:0/16:0); PGP(15:0/15:0); Phosphate; Pyrophosphate; Tetradecanoyl-CoA ; Water

References:
PMID 16678169, PMID 21173190, PMID 22409430, PMID 16460752, PMID 24549054, PMID 7772607, PMID 14702039, PMID 17974005